AGORA2 Klebsiella pneumoniae PR04: Urea cycle
Organism: Klebsiella pneumoniae PR04
9 reactions and 22 genes.
Reactions are grouped by the subsystem they have in other AGORA2 strains.

- Acetyl-CoA + L-glutamate -> N-acetyl-L-glutamate(2-) + Coenzyme A + proton in the cytoplasm. N-acetylglutamate synthase (EC 2.3.1.1), encoded by 1279040.3.2775_1.peg.
- N(2)-acetyl-L-ornithine + Water <-> Acetate + Ornithine in the cytoplasm. Acetylornithine deacetylase, reversible (EC 3.5.1.14, 3.5.1.16), encoded by 1279040.3.126_14.peg or 1279040.3.2135_10.peg or 1279040.3.2136_10.peg or 1279040.3.3625_10.peg or 1279040.3.4221_14.peg or 1279040.3.4303_8.peg.
- L-arginine + Glycine <-> guanidinoacetic acid + Ornithine in the cytoplasm. Glycine Amidinotransferase, Cytosolic (EC 2.1.4.1), encoded by WP_004174884.1 or WP_002887897.1 or G421_RS23305 or G421_RS05125 or G421_RS17945.
- Carbamoyl phosphate + Ornithine <-> L-citrulline + proton + hydrogenphosphate in the cytoplasm. ornithine carbamoyltransferase (EC 2.1.3.3), encoded by 1279040.3.2294_21.peg.
- proton + Ornithine -> Carbon dioxide + Putrescine in the cytoplasm. Ornithine Decarboxylase (EC 4.1.1.17), encoded by WP_038807977.1 or G421_RS13185 or WP_038808007.1 or G421_RS13965.
- S-Adenosylmethioninamine + Putrescine -> 5-Methylthioadenosine + proton + Spermidine in the cytoplasm. Spermidine Synthase (EC 2.5.1.16), encoded by G421_RS05780 or WP_009485702.1.
- 2-acetamido-5-oxopentanoate + Nicotinamide adenine dinucleotide phosphate + hydrogenphosphate <-> N-acetyl-L-gamma-glutamyl phosphate(3-) + proton + Nicotinamide adenine dinucleotide phosphate - reduced in the cytoplasm. N-acetyl-g-glutamyl-phosphate reductase (EC 1.2.1.38), encoded by 1279040.3.3506_5.peg.
- L-arginine + Water -> Ornithine + Urea in the cytoplasm. Arginase (EC 3.5.3.1), encoded by G421_RS26265 or WP_004176596.1.
- L-Glutamate 5-semialdehyde -> 1-Pyrroline-5-carboxylate + Water + proton in the cytoplasm. L-Glutamate 5-Semialdehyde Dehydratase (Spontaneous), no gene assigned.

Genes: 1279040.3.2775_1.peg, 1279040.3.126_14.peg, 1279040.3.2135_10.peg, 1279040.3.2136_10.peg, 1279040.3.3625_10.peg, 1279040.3.4221_14.peg, 1279040.3.4303_8.peg, 1279040.3.3506_5.peg, G421_RS26265, WP_004176596.1, WP_004174884.1, WP_002887897.1, G421_RS23305, G421_RS05125, G421_RS17945, 1279040.3.2294_21.peg, WP_038807977.1, G421_RS13185, WP_038808007.1, G421_RS13965, G421_RS05780, WP_009485702.1